SRR9221955.asm1 (Gibbons-Lab/2021_microbiome_course_data): Vitamin B12 and protoheme metabolism
Organism: an organism or community that the file does not name
3 reactions and 3 genes.
The model file names no subsystems; reactions are grouped by the subsystem or pathway that their identifiers have in BiGG, VMH, KEGG or MetaCyc, so a group may be only a fragment of its pathway.

1. GDOCBIK
   Adenosyl cobinamide + GTP ⇌ Adenosyl cobinamide phosphate + GDP + H+  (cytosol)
   Genes: k79_76_57

2. SAMU3
   S-Adenosyl-L-methionine + 7 H+ + Uroporphyrinogen III → S-Adenosyl-L-homocysteine + Precorrin-1  (cytosol)
   Genes: k79_61_5 or k79_61_7

3. ALMPC
   S-Adenosyl-L-methionine + Precorrin-1 → S-Adenosyl-L-homocysteine + Dihydrosirohydrochlorin + 8 H+  (cytosol)
   Genes: k79_61_5